One subsystem of AGORA2 Staphylococcus aureus subsp aureus JKD6159, a genome-scale metabolic model of Staphylococcus aureus subsp aureus JKD6159, version 2.01: 21 reactions and 19 genes.

reaction | equation | compartment | EC | gene rule | PMID
Deoxyribokinase | ATP + 2-deoxy-D-ribose => 2-deoxy-D-ribose 5-phosphate(2-) + ADP + proton | cytosol | 2.7.1.15 | SAA6159_RS01280 | -
2-Deoxy-D-ribose-5-phosphate acetaldehyde-lyase | 2-deoxy-D-ribose 5-phosphate(2-) <=> Acetaldehyde + Glyceraldehyde 3-phosphate | cytosol | 4.1.2.4 | SAA6159_RS11065 or SAA6159_RS00615 | -
Transaldolase | Glyceraldehyde 3-phosphate + Sedoheptulose 7-phosphate <=> D-Erythrose 4-phosphate + D-Fructose 6-phosphate | cytosol | 2.2.1.2 | 869816.3.1785_41.peg | -
Sedoheptulose 1,7-bisphosphate D-glyceraldehyde-3-phosphate-lyase | Sedoheptulose 1,7-bisphosphate <=> Dihydroxyacetone phosphate + D-Erythrose 4-phosphate | cytosol | 4.1.2.13 | SAA6159_RS10995 or SAA6159_RS13580 | -
Transketolase | D-Erythrose 4-phosphate + D-xylulose 5-phosphate(2-) <=> D-Fructose 6-phosphate + Glyceraldehyde 3-phosphate | cytosol | 2.2.1.1 | 869816.3.1274_42.peg | -
Transketolase | alpha-D-Ribose 5-phosphate + D-xylulose 5-phosphate(2-) <=> Glyceraldehyde 3-phosphate + Sedoheptulose 7-phosphate | cytosol | 2.2.1.1 | 869816.3.1274_42.peg | -
ATPSedoheptulose 7-phosphate 1-phosphotransferase | ATP + Sedoheptulose 7-phosphate => ADP + proton + Sedoheptulose 1,7-bisphosphate | cytosol | 2.7.1.11 | SAA6159_RS08600 | -
2-Deoxy-D-Ribose 1-Phosphate 1, 5-Phosphomutase Ec:5.4.2.7 | 2-Deoxy-D-ribose 1-phosphate <=> 2-deoxy-D-ribose 5-phosphate(2-) | cytosol | 5.4.2.7 | SAA6159_RS00620 | -
beta-D-Glucose-6-phosphateNADP+ 1-oxoreductase | beta-D-glucose 6-phosphate + Nicotinamide adenine dinucleotide phosphate <=> 6-phospho-D-glucono-1,5-lactone + proton + Nicotinamide adenine dinucleotide phosphate - reduced | cytosol | 1.1.1.49 | 869816.3.1510_46.peg | -
6-Phosphogluconolactonase | 6-phospho-D-glucono-1,5-lactone + Water => 6-Phospho-D-gluconate + proton | cytosol | 3.1.1.31 | 869816.3.1942_32.peg | -
Phosphogluconate Dehydrogenase | 6-Phospho-D-gluconate + Nicotinamide adenine dinucleotide phosphate => Carbon dioxide + Nicotinamide adenine dinucleotide phosphate - reduced + D-ribulose 5-phosphate(2-) | cytosol | 1.1.1.351, 1.1.1.44 | 869816.3.1522_18.peg | -
Ribulose 5-Phosphate 3-Epimerase | D-ribulose 5-phosphate(2-) <=> D-xylulose 5-phosphate(2-) | cytosol | 5.1.3.1 | SAA6159_RS05730 | -
Ribose-5-Phosphate Isomerase | alpha-D-Ribose 5-phosphate <=> D-ribulose 5-phosphate(2-) | cytosol | 5.3.1.6 | 869816.3.2353_39.peg | -
glucose 6-phosphate dehydrogenase | D-Glucose 6-phosphate + Nicotinamide adenine dinucleotide phosphate => 6-phospho-D-glucono-1,5-lactone + proton + Nicotinamide adenine dinucleotide phosphate - reduced | cytosol | - | 869816.3.1510_46.peg | -
gluconokinase | ATP + D-gluconate => 6-Phospho-D-gluconate + ADP + proton | cytosol | 2.7.1.12 | SAA6159_RS13030 | -
Phosphopentomutase | alpha-D-Ribose 1-phosphate <=> alpha-D-Ribose 5-phosphate | cytosol | 5.4.2.-, 5.4.2.2, 5.4.2.7 | SAA6159_RS00620 | -
Phosphoribosylpyrophosphate Synthetase | ATP + alpha-D-Ribose 5-phosphate <=> AMP + proton + 5-Phospho-alpha-D-ribose 1-diphosphate | cytosol | 2.7.6.1 | SAA6159_RS02370 | -
Ribokinase | ATP + D-ribose => ADP + proton + alpha-D-Ribose 5-phosphate | cytosol | 2.7.1.15 | SAA6159_RS01280 | -
D-Ribulokinase | ATP + D-ribulose => ADP + proton + D-ribulose 5-phosphate(2-) | cytosol | 2.7.1.47 | SAA6159_RS02700 | -
L-ribulokinase (L-ribulose) | ATP + L-Ribulose => ADP + proton + L-Ribulose 5-phosphate | cytosol | 2.7.1.16 | SAA6159_RS02700 | -
Xylitol Dehydrogenase (D-Xyulose-Forming) | Nicotinamide adenine dinucleotide + xylitol <=> proton + Nicotinamide adenine dinucleotide - reduced + D-xylulose | cytosol | 1.1.1.9 | SAA6159_RS01185 or SAA6159_RS01205 | -

Subsystem: Pentose phosphate pathway